Path2Models BMID000000140288: Phenylalanine, tyrosine and tryptophan biosynthesis
Organism: Mesorhizobium sp. (strain BNC1)
31 reactions and 41 genes.
The model assigns no subsystems; reactions are grouped by the KEGG pathway of their KEGG reaction, so a group may be only a fragment of its pathway. Arrows are two-way because the pipeline did not curate directions.

- H2O + D-glyceraldehyde 3-phosphate + L-tryptophan zwitterion <=> L-serine + (1S,2R)-1-C-(indol-3-yl)glycerol 3-phosphate(2-) in the intracellular. L-serine hydro-lyase [adding 1-C-(indol-3-yl)glycerol 3-phosphate; L-tryptophan and glyceraldehyde-3-phosphate-forming] (EC 4.2.1.20), encoded by Meso_0664 or Meso_0666 or MetaCyc_GI09_671_MONOMER or MetaCyc_GI09_673_MONOMER.
- indole + D-glyceraldehyde 3-phosphate <=> (1S,2R)-1-C-(indol-3-yl)glycerol 3-phosphate(2-) in the intracellular. (1S,2R)-1-C-(indol-3-yl)glycerol 3-phosphate D-glyceraldehyde-3-phosphate-lyase (EC 4.1.2.8, 4.2.1.20), encoded by Meso_0664 or MetaCyc_GI09_671_MONOMER or MetaCyc_GI09_673_MONOMER.
- H(+) + 1-(2-carboxylatophenylamino)-1-deoxy-D-ribulose 5-phosphate(3-) <=> CO(2) + H2O + (1S,2R)-1-C-(indol-3-yl)glycerol 3-phosphate(2-) in the intracellular. 1-(2-Carboxyphenylamino)-1-deoxy-D-ribulose-5-phosphate carboxy-lyase(cyclizing) (EC 4.1.1.48), encoded by Meso_1639 or MetaCyc_GI09_1666_MONOMER.
- H(+) + prephenate <=> CO(2) + H2O + keto-phenylpyruvate in the intracellular. prephenate hydro-lyase (decarboxylating; phenylpyruvate-forming) (EC 1.3.1.12, 4.2.1.51, 4.2.1.91), encoded by Meso_4087 or MetaCyc_GI09_4155_MONOMER.
- H(+) + L-arogenate(1-) <=> CO(2) + H2O + L-phenylalanine in the intracellular. L-arogenate hydro-lyase (decarboxylating; L-phenylalanine-forming) (EC 4.2.1.51, 4.2.1.91), encoded by Meso_4087.
- prephenate + NAD(+) <=> NADH(2-) + CO(2) + 3-(4-hydroxyphenyl)pyruvate in the intracellular. Prephenate:NAD+ oxidoreductase(decarboxylating) (EC 1.3.1.12, 1.3.1.43, 1.3.1.52), encoded by Meso_3085 or MetaCyc_GI09_3141_MONOMER.
- 2-oxoglutarate + L-tyrosine zwitterion <=> 3-(4-hydroxyphenyl)pyruvate + L-glutamate in the intracellular. L-tyrosine:2-oxoglutarate aminotransferase (EC 2.6.1.1, 2.6.1.5, 2.6.1.57, 2.6.1.9), encoded by Meso_2107 or Meso_3626 or Meso_0933 or Meso_3084.
- CO(2) + 3-(4-hydroxyphenyl)pyruvate + NADPH <=> NADP(+) + prephenate in the intracellular. Prephenate:NADP+ oxidoreductase(decarboxylating) (EC 1.3.1.13, 1.3.1.43), encoded by Meso_3085.
- H(+) + NADPH + 3-Dehydroshikimate <=> NADP(+) + shikimate in the intracellular. Shikimate:NADP+ 3-oxidoreductase (EC 1.1.1.25, 1.1.1.282), encoded by Meso_2294 or Meso_3480 or Meso_3972 or MetaCyc_GI09_4038_MONOMER or MetaCyc_GI09_2332_MONOMER or MetaCyc_GI09_3541_MONOMER.
- CO(2) + NADPH + L-tyrosine zwitterion <=> NADP(+) + L-arogenate(1-) in the intracellular. L-arogenate:NADP+ oxidoreductase (EC 1.3.1.43, 1.3.1.78, 1.3.1.79), encoded by Meso_3085.
- NADH(2-) + CO(2) + L-tyrosine zwitterion <=> L-arogenate(1-) + NAD(+) in the intracellular. L-arogenate:NAD+ oxidoreductase (EC 1.3.1.43, 1.3.1.79), encoded by Meso_3085.
- H2O + NAD(+) + L-phenylalanine <=> H(+) + NADH(2-) + NH4(+) + keto-phenylpyruvate in the intracellular. L-phenylalanine:NAD+ oxidoreductase (deaminating) (EC 1.4.1.20, 1.4.1.9), encoded by Meso_0933 or Meso_2107 or Meso_3084 or Meso_3626.
- H(+) + NADH(2-) + 3-Dehydroshikimate <=> shikimate + NAD(+) in the intracellular. shikimate:NAD+ 3-oxidoreductase (EC 1.1.1.-, 1.1.1.25, 1.1.1.282), encoded by Meso_2294 or Meso_3480 or Meso_3972.
- H(+) + 3-phosphoshikimate + ADP <=> ATP + shikimate in the intracellular. ATP:shikimate 3-phosphotransferase (EC 2.7.1.71), encoded by Meso_3064 or MetaCyc_GI09_3120_MONOMER.
- 3-Dehydroshikimate + pyrroloquinoline quinol(3-) <=> pyrroloquinoline quinone + shikimate in the intracellular. Shikimate:pyrroloquinoline-quinone 3-oxidoreductase (EC 1.1.5.8, 1.1.99.25), encoded by Meso_2294 or Meso_3480 or Meso_3972.
- H(+) + anthranilate + H2O + pyruvate <=> NH4(+) + chorismate(2-) in the intracellular. chorismate pyruvate-lyase (amino-accepting; anthranilate-forming) (EC 4.1.3.27), encoded by Meso_2199.
- chorismate(2-) + phosphate <=> 5-O-(1-carboxylatovinyl)-3-phosphonatoshikimate in the intracellular. 5-O-(1-Carboxyvinyl)-3-phosphoshikimate phosphate-lyase (chorismate-forming) (EC 4.2.3.5), encoded by Meso_0730 or MetaCyc_GI09_737_MONOMER.
- 3-phosphoshikimate + phosphoenolpyruvate <=> 5-O-(1-carboxylatovinyl)-3-phosphonatoshikimate + phosphate in the intracellular. Phosphoenolpyruvate:3-phosphoshikimate 5-O-(1-carboxyvinyl)-transferase (EC 2.5.1.19), encoded by Meso_3609 or MetaCyc_GI09_3671_MONOMER.
- H(+) + anthranilate + pyruvate + L-glutamate <=> chorismate(2-) + L-glutamine zwitterion in the intracellular. Chorismate pyruvate-lyase (amino-accepting) (EC 4.1.3.27), encoded by Meso_2199 or MetaCyc_GI09_2236_MONOMER.
- chorismate(2-) <=> prephenate in the intracellular. Chorismate pyruvatemutase (EC 5.4.99.5), encoded by Meso_3340 or MetaCyc_GI09_3399_MONOMER.
- H2O + dioxygen + L-phenylalanine <=> NH4(+) + keto-phenylpyruvate + hydrogen peroxide in the intracellular. L-Phenylalanine:oxygen oxidoreductase (deaminating) (EC 1.4.3.2), encoded by Meso_0933 or Meso_2107 or Meso_3084 or Meso_3626.
- H(+) + H2O + dioxygen + L-tyrosine zwitterion <=> H(+) + NH4(+) + 3-(4-hydroxyphenyl)pyruvate + hydrogen peroxide in the intracellular. L-Tyrosine:oxygen oxidoreductase (deaminating) (EC 1.4.3.2), encoded by Meso_0933 or Meso_2107 or Meso_3084 or Meso_3626.
- pyruvate + L-tyrosine zwitterion <=> 3-(4-hydroxyphenyl)pyruvate + L-alanine zwitterion in the intracellular. L-tyrosine:pyruvate aminotransferase (EC 2.6.1.58), encoded by Meso_0933 or Meso_2107 or Meso_3084 or Meso_3626.
- pyruvate + L-phenylalanine <=> keto-phenylpyruvate + L-alanine zwitterion in the intracellular. L-phenylalanine:pyruvate aminotransferase (EC 2.6.1.58), encoded by Meso_0933 or Meso_2107 or Meso_3084 or Meso_3626.
- 2-oxoglutarate + L-phenylalanine <=> keto-phenylpyruvate + L-glutamate in the intracellular. L-Phenylalanine:2-oxoglutarate aminotransferase (EC 2.6.1.1, 2.6.1.24, 2.6.1.42, 2.6.1.5, 2.6.1.57, 2.6.1.58, 2.6.1.60, 2.6.1.7, 2.6.1.9), encoded by Meso_0933 or Meso_3084 or Meso_2107 or Meso_3626 or MetaCyc_GI09_2144_MONOMER.
- H2O + L-tryptophan zwitterion <=> indole + L-serine in the intracellular. L-serine hydro-lyase (adding indole; L-tryptophan-forming) (EC 4.2.1.122, 4.2.1.20), encoded by Meso_0666 or Meso_0664 or MetaCyc_GI09_671_MONOMER or MetaCyc_GI09_673_MONOMER.
- H2O + D-erythrose 4-phosphate(2-) + phosphoenolpyruvate <=> 7-phospho-2-dehydro-3-deoxy-D-arabino-heptonate + phosphate in the intracellular. Phosphoenolpyruvate:D-erythrose-4-phosphate C-(1-carboxyvinyl)transferase (phosphate hydrolysing, 2-carboxy-2-oxoethyl-forming) (EC 2.5.1.54, 4.1.2.15), encoded by Meso_1462 or MetaCyc_GI09_1486_MONOMER.
- (-)-3-dehydroquinate + phosphate <=> 7-phospho-2-dehydro-3-deoxy-D-arabino-heptonate in the intracellular. 2-Dehydro-3-deoxy-D-arabino-heptonate 7-phosphate phosphate-lyase (cyclyzing) (EC 4.2.3.4, 4.6.1.3), encoded by Meso_3065 or MetaCyc_GI09_3121_MONOMER.
- anthranilate + 5-phosphoribosyl diphosphate <=> diphosphate(3-) + N-(5-phosphonato-beta-D-ribosyl)anthranilate in the intracellular. N-(5-Phospho-D-ribosyl)anthranilate:pyrophosphate phosphoribosyl-transferase (EC 2.4.2.18), encoded by Meso_1638 or MetaCyc_GI09_1665_MONOMER.
- N-(5-phosphonato-beta-D-ribosyl)anthranilate <=> 1-(2-carboxylatophenylamino)-1-deoxy-D-ribulose 5-phosphate(3-) in the intracellular. N-(5-Phospho-beta-D-ribosyl)anthranilate ketol-isomerase (EC 5.3.1.24), encoded by Meso_0667 or MetaCyc_GI09_674_MONOMER.
- H2O + 3-Dehydroshikimate <=> (-)-3-dehydroquinate in the intracellular. 3-Dehydroquinate hydro-lyase (EC 4.2.1.10), encoded by Meso_1714 or MetaCyc_GI09_1741_MONOMER.